One subsystem of AGORA2 Streptococcus agalactiae GB00919, a genome-scale metabolic model of Streptococcus agalactiae GB00919, version 2.01: 5 reactions and 6 genes.

- L-cysteinylglycine + Water -> L-cysteine + Glycine in the cytosol. Alanyl Aminopeptidase (Cys-Gly) (EC 3.4.11.1, 3.4.11.2, 3.4.11.23, 3.4.13.-, 3.4.13.18), encoded by (SAG0358_RS0105350 or QOR44_RS04050) or SAG0358_RS0102840. Rhea 28786; KEGG R00899; MetaNetX MNXR95828.
- ATP + L-cysteine + L-glutamate -> ADP + gamma-L-Glutamyl-L-cysteine + proton + hydrogenphosphate in the cytosol. Gamma-Glutamylcysteine Synthetase (EC 6.3.2.2), encoded by SAG0358_RS0104425. Rhea 13288; KEGG R00894; MetaNetX MNXR100074.
- ATP + gamma-L-Glutamyl-L-cysteine + Glycine -> ADP + Reduced glutathione + proton + hydrogenphosphate in the cytosol. Glutathione Synthetase (EC 6.3.2.3), encoded by SAG0358_RS0104425. Rhea 13560; KEGG R00497; MetaNetX MNXR100450.
- 2 Reduced glutathione + Nicotinamide adenine dinucleotide phosphate <-> Oxidized glutathione + proton + Nicotinamide adenine dinucleotide phosphate - reduced in the cytosol. glutathione disulfide reductase (EC 1.8.1.7), encoded by SAG0358_RS0108135. MetaNetX MNXR2826.
- N1,N8-Bis(glutathionyl)spermidine + Hydroperoxide <-> Water + ROH + Trypanothione disulfide in the cytosol. trypanothione:hydroperoxide oxidoreductase, encoded by ahpC.

Genes: SAG0358_RS0105350, QOR44_RS04050, SAG0358_RS0102840, SAG0358_RS0104425, SAG0358_RS0108135, ahpC

Subsystem: Glutathione metabolism